One subsystem of SRR9220508.asm1 (Gibbons-Lab/2021_microbiome_course_data), a genome-scale metabolic model of an organism or community that the file does not name: 16 reactions and 16 genes.
The model file names no subsystems; reactions are grouped by the subsystem or pathway that their identifiers have in BiGG, VMH, KEGG or MetaCyc, so a group may be only a fragment of its pathway.

1. Tetrahydrodipicolinate acetyltransferase, EC 2.3.1.-, 2.3.1.89
   Acetyl-CoA + H2O + 2,3,4,5-Tetrahydrodipicolinate <-> N Acetyl L 2 amino 6 oxopimelate + CoA  (cytosol)
   Genes: k141_122_11

2. Acetyl L L diaminopimelate aminotransferase
   N Acetyl L 2 amino 6 oxopimelate + L-Glutamate -> N6 Acetyl LL 2 6 diaminopimelate + 2-Oxoglutarate  (cytosol)
   Genes: k141_86_20

3. N6 acetyl LL 2 6 diaminoheptanedioate amidohydrolase
   N6 Acetyl LL 2 6 diaminopimelate + H2O <-> LL-2,6-Diaminoheptanedioate + Acetate  (cytosol)
   Genes: k141_28_98

4. Histidinol phosphate transaminase, EC 2.6.1.9
   L-Glutamate + 3-(Imidazol-4-yl)-2-oxopropyl phosphate <-> 2-Oxoglutarate + L-Histidinol phosphate  (cytosol)
   Genes: k141_111_223

5. Ornithine transaminase, EC 2.6.1.13
   2-Oxoglutarate + L Ornithine -> L-Glutamate 5-semialdehyde + L-Glutamate  (cytosol)
   Genes: k141_80_54

6. Gamma glutamyltransferase, EC 3.4.19.13
   Reduced glutathione + H2O <-> Cys Gly + L-Glutamate  (extracellular space)
   Genes: k141_30_89

7. Imidazole glycerol 3 phosphate synthase, EC 2.4.2.-, 4.1.3.-
   L-Glutamine + 5-[(5-phospho-1-deoxyribulos-1-ylamino)methylideneamino]-1-(5-phosphoribosyl)imidazole-4-carboxamide -> 5-Amino-1-(5-Phospho-D-ribosyl)imidazole-4-carboxamide + D-erythro-1-(Imidazol-4-yl)glycerol 3-phosphate + L-Glutamate + H+  (cytosol)
   Genes: k141_111_219 or (k141_111_219 and k141_111_221)

8. Imidazoleglycerol phosphate dehydratase, EC 4.2.1.19
   D-erythro-1-(Imidazol-4-yl)glycerol 3-phosphate -> H2O + 3-(Imidazol-4-yl)-2-oxopropyl phosphate  (cytosol)
   Genes: k141_111_222

9. L methionine S oxide reductase  trdrd, EC 1.8.4.13, 1.8.4.14
   L Methionine S oxide + Reduced thioredoxin -> H2O + L-Methionine + Oxidized thioredoxin  (cytosol)
   Genes: k141_145_17

10. L methionine R oxide  H2O2
   Hydrogen peroxide + L-Methionine -> H2O + L methionine R oxide  (cytosol)
   Genes: k141_65_148

11. L methionine R oxide reductase  trdrd
   L methionine R oxide + Reduced thioredoxin -> H2O + L-Methionine + Oxidized thioredoxin  (cytosol)
   Genes: k141_65_148

12. Ornithine carbamoyltransferase, EC 2.1.3.3
   Carbamoyl phosphate + L Ornithine <-> L-Citrulline + H+ + Phosphate  (cytosol)
   Genes: k141_129_15 or k141_129_21

13. Phosphoribosyl AMP cyclohydrolase, EC 3.5.4.19
   H2O + 1-(5-Phosphoribosyl)-AMP -> 1-(5-Phosphoribosyl)-5-[(5-phosphoribosylamino)methylideneamino]imidazole-4-carboxamide  (cytosol)
   Genes: k141_111_218

14. O succinylhomoserine lyase  methanethiol, EC 4.2.99.9
   Methanethiol + O-Succinyl-L-homoserine -> H+ + L-Methionine + Succinate  (cytosol)
   Genes: k141_79_72

15. Tryptophanase  L cysteine, EC 4.4.1.1, 4.4.1.28, 4.4.1.8
   L-Cysteine + H2O -> Hydrogen sulfide + Ammonium + Pyruvate  (cytosol)
   Genes: k141_79_72

16. 2 keto 4 methylthiobutyrate transamination
   2-keto-4-methylthiobutyrate + L-Aspartate -> L-Methionine + Oxaloacetate  (cytosol)
   Genes: k141_136_71

Genes: k141_28_98, k141_122_11, k141_86_20, k141_30_89, k141_111_223, k141_111_219, k141_111_221, k141_111_222, k141_65_148, k141_145_17, k141_129_15, k141_129_21, k141_80_54, k141_111_218, k141_79_72, k141_136_71

Subsystem: Amino acids and related molecules